Pyrimidine catabolism in Cronobacter sakazakii ATCC BAA-894
Subsystem of AGORA 1.03 Cronobacter sakazakii ATCC BAA-894, a genome-scale metabolic model of Cronobacter sakazakii ATCC BAA-894. It holds 15 reactions and 10 genes.

1. Cytosine Deaminase (CSND), EC 3.5.4.1
   cytosine + H2O + H+ -> Ammonium + uracil  (cytosol)
   Genes: g.683.peg.2307

2. Pyrimidine-Nucleoside Phosphorylase (Uracil) (PYNP2r), EC 2.4.2.2, 2.4.2.3
   phosphate + Uridine <-> alpha-D-Ribose 1-phosphate + uracil  (cytosol)
   Genes: g.683.peg.2899

3. dCTP aminohydrolase (dUMP-forming) (DCTPAH)
   dCTP + 2 H2O -> dUMP + Ammonium + Diphosphate  (cytosol)
   Genes: g.683.peg.4013

4. 5-Nucleotidase (dUMP) (NTD1), EC 3.1.3.5, 3.1.3.89
   dUMP + H2O -> Deoxyuridine + phosphate  (cytosol)
   Genes: g.683.peg.1288 or g.683.peg.3121

5. Dihydropyrimidinase (5, 6-Dihydrouracil) (DHPM1), EC 3.5.2.2
   5,6-dihydrouracil + H2O -> N-carbamoyl-beta-alaninate + H+  (cytosol)
   Genes: g.683.peg.468

6. Dihydropyrimidinase (Dihydrothymine) (DHPM2), EC 3.5.2.2
   5,6-dihydrothymine + H2O -> 3-Ureidoisobutyrate + H+  (cytosol)
   Genes: g.683.peg.468

7. DUTP Diphosphatase (DUTPDP), EC 3.6.1.-, 3.6.1.23, 3.6.1.9
   dUTP + H2O -> dUMP + H+ + Diphosphate  (cytosol)
   Genes: g.683.peg.2057 or g.683.peg.2148

8. 5-Methylcytosine aminohydrolase (MCSNAH1r)
   5-Methylcytosine + H2O + H+ -> Ammonium + Thymine  (cytosol)
   Genes: g.683.peg.2307

9. Thymidine Phosphorylase (TMDPP), EC 2.4.2.2, 2.4.2.4
   phosphate + Thymidine <-> 2-Deoxy-D-ribose 1-phosphate + Thymine  (cytosol)
   Genes: g.683.peg.2812

10. 5-Nucleotidase (UMP) (NTD2), EC 3.1.3.5
   H2O + UMP -> phosphate + Uridine  (cytosol)
   Genes: g.683.peg.1288

11. 5-Nucleotidase (dCMP) (NTD3), EC 3.1.3.5, 3.1.3.89
   dCMP + H2O -> Deoxycytidine + phosphate  (cytosol)
   Genes: g.683.peg.1288

12. Deoxycytidine Deaminase (DCYTD), EC 3.5.4.5
   Deoxycytidine + H2O + H+ -> Deoxyuridine + Ammonium  (cytosol)
   Genes: g.683.peg.4013 or g.683.peg.1126

13. 5-Nucleotidase (CMP) (NTD4), EC 3.1.3.5, 3.1.3.91
   CMP + H2O -> Cytidine + phosphate  (cytosol)
   Genes: g.683.peg.1288

14. Cytidine Deaminase (CYTD), EC 3.5.4.5
   Cytidine + H2O + H+ -> Ammonium + Uridine  (cytosol)
   Genes: g.683.peg.4013 or g.683.peg.1126

15. 5-Nucleotidase (dTMP) (NTD5), EC 3.1.3.35, 3.1.3.5, 3.1.3.89
   dTMP + H2O -> phosphate + Thymidine  (cytosol)
   Genes: g.683.peg.1288

Genes: g.683.peg.2307, g.683.peg.4013, g.683.peg.1126, g.683.peg.468, g.683.peg.2057, g.683.peg.2148, g.683.peg.1288, g.683.peg.3121, g.683.peg.2899, g.683.peg.2812